E_rectale (behzadk/ParaGEM): Oxidative Phosphorylation
Organism: an organism or community that the file does not name
4 reactions and 4 genes.
The model file names no subsystems; reactions are grouped by the subsystem or pathway that their identifiers have in BiGG, VMH, KEGG or MetaCyc, so a group may be only a fragment of its pathway.

reaction | equation | compartment | EC | gene rule | PMID
Thioredoxin reductase (NADPH) | H+ + NADPH + Oxidized thioredoxin -> NADP+ + Reduced thioredoxin | cytosol | 1.8.1.9 | CBK90980_1 or CBK90984_1 or CBK91130_1 | -
L-Lactate dehydrogenase (menaquinone) | L-Lactate + Menaquinone 8 -> Menaquinol 8 + Pyruvate | cytosol | 1.1.2.3 | CBK90410_1 | -
Thiosulfate Dehydrogenase menaquinone 8  periplasm | Menaquinol 8 [cytosol] + 2 H+ [periplasm] + Thiosulfate [periplasm] -> 2 H+ [cytosol] + Menaquinone 8 [cytosol] + Hydrogen sulfide [periplasm] + Sulfite [periplasm] | several | - | - | -
Trithionate Reductase | Menaquinol 8 [cytosol] + Trithionate [periplasm] -> 4 H+ [cytosol] + Menaquinone 8 [cytosol] + Sulfite [periplasm] + Thiosulfate [periplasm] | several | - | - | -

Genes: CBK90410_1, CBK90980_1, CBK90984_1, CBK91130_1